One subsystem of 370_genome (pavan-kumar-s/community_modelling), a genome-scale metabolic model of an organism or community that the file does not name: 5 reactions and 3 genes.

1. ATP:nicotinamide-nucleotide adenylyltransferase, EC 2.7.7.18
   ATP + Nicotinamide ribonucleotide ⇌ NAD + PPi  (cytosol)
   Genes: NODE_1_305704_306282

2. Nicotinate-nucleotide:pyrophosphate phosphoribosyltransferase (carboxylating), EC 2.4.2.19
   H+ + PRPP + Quinolinate → CO2 + PPi + Nicotinate ribonucleotide  (cytosol)
   Genes: NODE_1_1135301_1134420

3. ATP:nicotinamide-nucleotide adenylyltransferase, EC 2.7.7.18
   ATP + Nicotinate ribonucleotide ⇌ PPi + Deamido-NAD  (cytosol)
   Genes: NODE_1_305704_306282

4. deamido-NAD+:ammonia ligase (AMP-forming), EC 6.3.5.1
   ATP + NH3 + Deamido-NAD → 2 H+ + NAD + AMP + PPi  (cytosol)
   Genes: NODE_1_412169_413848

5. Deamido-NAD+:L-glutamine amido-ligase (AMP-forming), EC 6.3.5.1
   H2O + ATP + L-Glutamine + Deamido-NAD → 2 H+ + NAD + L-Glutamate + AMP + PPi  (cytosol)
   Genes: NODE_1_412169_413848

Subsystem: NAD biosynthesis from 2-amino-3-carboxymuconate semialdehyde